Starch and sucrose metabolism in Streptococcus sp. HSISS3
Subsystem of 1316412.3 (emmamglass/PATHGENN), a genome-scale metabolic model of Streptococcus sp. HSISS3. It holds 13 reactions and 20 genes.
The model file names no subsystems; reactions are grouped by the subsystem or pathway that their identifiers have in BiGG, VMH, KEGG or MetaCyc, so a group may be only a fragment of its pathway.
Gene identifiers with a prefix, such as ssah:HSISS4_01334, appear to be sequence matches in KEGG and can belong to other species.

reaction | equation | compartment | EC | gene rule | PMID
1,4-alpha-D-Glucan:orthophosphate alpha-D-glucosyltransferase | Glucose-1-phosphate + Amylose ⇌ Starch + Phosphate | cytosol | 2.4.1.1 | ssah:HSISS4_01334 or axl:AXY_17360 or seqi:A6J79_08090 or ssr:SALIVB_0595 or seqi:A6J79_08085 or stj:SALIVA_1084 or pfu:PF1108 or stf:Ssal_01114 | -
D-Glucoside glucohydrolase | D-Glucoside + H2O ⇌ D-Glucose + ROH | cytosol | 3.2.1.21 | now:GBF35_11770 | -
Cellobiose Glucohydrolase | CELB + H2O ⇌ 2 beta-D-Glucose | cytosol | 3.2.1.21 | now:GBF35_11770 | -
R06212 | Sucrose + Protein N-pros-phosphohistidine ⇌ 6-Phosphosucrose + Protein histidine | cytosol | 2.7.1.69 | ssah:HSISS4_01641 | -
Beta-Fructofuranosidase | H2O + 6-Phosphosucrose ⇌ D-glucose-6-phosphate + D-Fructose | cytosol | 3.2.1.26 | stj:SALIVA_1805 | -
Protein-N(pai)-phosphohistidine:sugar N(pai)-phosphotransferase | Maltose + Protein N-pros-phosphohistidine ⇌ maltose-6-phosphate + Protein histidine | cytosol | 2.7.1.69 | sie:SCIM_1566 or lde:LDBND_1701 or ssr:SALIVB_0208 | -
rxn11965 | TRHL + Protein N-pros-phosphohistidine ⇌ Trehalose 6-phosphate + Protein histidine | cytosol | 2.7.1.69 | lde:LDBND_1701 | -
Alpha,Alpha-Trehalose-6-Phosphate Phosphoglucohydrolase | H2O + Trehalose 6-phosphate ⇌ ALPHA-D-GLUCOSE + 6-O-phosphonato-alpha-D-glucopyranose | cytosol | 3.2.1.122 | ssah:HSISS4_01785 | -
R06088 | H2O + Sucrose ⇌ FRUCTOSE + ALPHA-D-GLUCOSE | cytosol | 3.2.1.20, 3.2.1.26, 3.2.1.48 | stj:SALIVA_1805 | -
Hexokinase | ATP + FRUCTOSE ⇌ ADP + H+ + 6-O-phosphonato-beta-D-fructofuranose | cytosol | 2.7.1.1, 2.7.1.4 | stj:SALIVA_1803 | -
Adenosine Diphosphate Glucose Pyrophosphorylase | ATP + Glucose-1-phosphate → ADPglucose + PPi | cytosol | 2.7.7.27 | strs:SSAL8618_07305 or ssr:SALIVB_0597 | -
UDP glucuronic epimerase | UDPglucuronate ⇌ UDPgalacturonate | cytosol | 5.1.3.6 | deo:CAY53_10930 | -
beta-D-Glucose 1-phosphate 1,6-phosphomutase | beta-D-Glucose 1-phosphate ⇌ beta-D-Glucose 6-phosphate | cytosol | 5.4.2.6 | ste:STER_0426 | -

Genes: ssah:HSISS4_01334, axl:AXY_17360, seqi:A6J79_08090, ssr:SALIVB_0595, seqi:A6J79_08085, stj:SALIVA_1084, pfu:PF1108, stf:Ssal_01114, now:GBF35_11770, ssah:HSISS4_01641, sie:SCIM_1566, lde:LDBND_1701, ssr:SALIVB_0208, strs:SSAL8618_07305, ssr:SALIVB_0597, stj:SALIVA_1805, deo:CAY53_10930, stj:SALIVA_1803, ste:STER_0426, ssah:HSISS4_01785